One subsystem of AGORA2 Salmonella enterica subsp enterica serovar Enteritidis str CVM 76 3618, a genome-scale metabolic model of Salmonella enterica subsp enterica serovar Enteritidis str CVM 76 3618, version 2.01: 13 reactions and 13 genes.

reaction | equation | compartment | EC | gene rule | PMID
5aizc decarboxylase | 5-amino-1-(5-phospho-D-ribosyl)imidazole-4-carboxylate + H+ → 5-amino-1-(5-phospho-D-ribosyl)imidazole + CO2 | cytosol | 4.1.1.21 | (SEEE3618_RS45160 and SEEE3618_RS45165) or SEEE3618_RS45160 or SEEE3618_RS45165 | -
Adenosine Deaminase | Adenosine + H2O + H+ → Inosine + Ammonium | cytosol | 3.5.4.4 | SEEE3618_RS41065 | -
Purine-Nucleoside Phosphorylase (Inosine) | Inosine + phosphate ⇌ Hypoxanthine + alpha-D-Ribose 1-phosphate | cytosol | 2.4.2.1, 2.4.2.15 | SEEE3618_RS32465 or SEEE3618_RS30250 | -
Purine-Nucleoside Phosphorylase (Deoxyinosine) | Deoxyinosine + phosphate ⇌ 2-Deoxy-D-ribose 1-phosphate + Hypoxanthine | cytosol | 2.4.2.1, 2.4.2.4 | SEEE3618_RS32465 or SEEE3618_RS30250 | -
Purine-Nucleoside Phosphorylase (Deoxyadenosine) | 2-deoxyadenosine + phosphate ⇌ 2-Deoxy-D-ribose 1-phosphate + Adenine | cytosol | 2.4.2.1 | SEEE3618_RS32465 or SEEE3618_RS30250 | -
Purine-Nucleoside Phosphorylase (Deoxyguanosine) | Deoxyguanosine + phosphate ⇌ 2-Deoxy-D-ribose 1-phosphate + Guanine | cytosol | 2.4.2.1, 2.4.2.4 | SEEE3618_RS32465 or SEEE3618_RS30250 | -
Purine-Nucleoside Phosphorylase (Guanosine) | Guanosine + phosphate ⇌ Guanine + alpha-D-Ribose 1-phosphate | cytosol | 2.4.2.1, 2.4.2.15 | SEEE3618_RS32465 or SEEE3618_RS30250 | -
adenosine hydrolase | Adenosine + H2O → Adenine + D-ribose | cytosol | 3.2.2.8 | SEEE3618_RS32080 | -
allantoinase | Allantoin + H2O → allantoate + H+ | cytosol | 3.5.2.5 | SEEE3618_RS45110 | -
5-Nucleotidase (IMP) | H2O + IMP → Inosine + phosphate | cytosol | 3.1.3.5, 3.1.3.99 | SEEE3618_RS29455 or SEEE3618_RS32175 or SEEE3618_RS44970 | -
ureidoglycolate dehydrogenase | NAD+ + (-)-Ureidoglycolate → H+ + NADH + Oxalureate | cytosol | 1.1.1.154 | SEEE3618_RS45135 | -
(S)-urdglyc[c]:nad[c]P+ oxidoreductase | NADP+ + (-)-Ureidoglycolate ⇌ H+ + NADPH + Oxalureate | cytosol | 1.1.1.154 | SEEE3618_RS45135 | -
xanthine phosphoribosyltransferase | 5-Phospho-alpha-D-ribose 1-diphosphate + Xanthine → Diphosphate + Xanthosine 5-phosphate | cytosol | 2.4.2.22, 2.4.2.8 | SEEE3618_RS42605 or SEEE3618_RS44110 | -

Subsystem: Purine catabolism